Fatty acid synthesis in Pseudomonas fluorescens PfO 1
Subsystem of AGORA2 Pseudomonas fluorescens PfO 1, a genome-scale metabolic model of Pseudomonas fluorescens PfO 1, version 2.01. It holds 137 reactions and 36 genes.
Reactions are grouped by the subsystem they have in other AGORA2 strains.

1. 10-methyl-trans-undec-2-enoyl-ACPNAD+ oxidoreductase (A-specific), EC 1.3.1.9
   10-methyl-trans-undec-2-enoyl-ACP + H+ + NADH → 10-methyl-undecanoyl-ACP + NAD+  (cytoplasm)
   Genes: g.353.peg.1407

2. 10-methyl-undecanoyl-ACPmalonyl-[acyl-carrier-protein] C-acyltransferase (decarboxylating), EC 2.3.1.41
   10-methyl-undecanoyl-ACP + H+ + Malonyl-[acyl-carrier protein] → 12-methyl-3-oxo-tridecanoyl-ACP + acyl carrier protein + CO2  (cytoplasm)
   Genes: (g.353.peg.3088 or g.353.peg.3765 or g.353.peg.3900) and (g.353.peg.4325 or g.353.peg.163)

3. 12-methyl-3-oxo-tridecanoyl-ACPNADP+ oxidoreductase, EC 1.1.1.100
   12-methyl-3-oxo-tridecanoyl-ACP + H+ + NADPH ⇌ 12-methyl-3-hydroxy-tridecanoyl-ACP + NADP+  (cytoplasm)
   Genes: g.353.peg.2796 or g.353.peg.3285 or g.353.peg.71 or g.353.peg.4971 or g.353.peg.3296 or g.353.peg.3270 or g.353.peg.2454 or g.353.peg.205

4. Fatty-acyl-ACP synthase (n-C14:0ACP), reversed
   acyl carrier protein + CO2 + H2O + Myristoyl-ACP (n-C14:0ACP) + 2 NADP+ → Dodecanoyl-ACP (n-C12:0ACP) + 3 H+ + Malonyl-[acyl-carrier protein] + 2 NADPH  (cytoplasm)

5. 3-oxoacyl-[acyl-carrier-protein] synthase (n-C14:0), EC 2.3.1.41
   Dodecanoyl-ACP (n-C12:0ACP) + H+ + Malonyl-[acyl-carrier protein] → 3-Oxotetradecanoyl-[acyl-carrier protein] + acyl carrier protein + CO2  (cytoplasm)
   Genes: ((g.353.peg.3900 or g.353.peg.3765 or g.353.peg.3088) and (g.353.peg.163 or g.353.peg.4325)) or g.353.peg.3055

6. 3-oxoacyl-[acyl-carrier-protein] reductase (n-C14:0), EC 1.1.1.100
   3-Oxotetradecanoyl-[acyl-carrier protein] + H+ + NADPH ⇌ (R)-3-Hydroxytetradecanoyl-[acyl-carrier protein] + NADP+  (cytoplasm)
   Genes: g.353.peg.4971 or g.353.peg.3296 or g.353.peg.2796 or g.353.peg.71 or g.353.peg.3285 or g.353.peg.205 or g.353.peg.3270 or g.353.peg.2454

7. 3-hydroxyacyl-[acyl-carrier-protein] dehydratase (n-C14:0), EC 4.2.1.59
   (R)-3-Hydroxytetradecanoyl-[acyl-carrier protein] → H2O + trans-Tetradec-2-enoyl-[acyl-carrier protein]  (cytoplasm)

8. enoyl-[acyl-carrier-protein] reductase (NADH) (n-C14:0), EC 1.3.1.9
   H+ + NADH + trans-Tetradec-2-enoyl-[acyl-carrier protein] → Myristoyl-ACP (n-C14:0ACP) + NAD+  (cytoplasm)
   Genes: g.353.peg.1407

9. 3-oxoacyl-[acyl-carrier-protein] synthase (n-C16:0), EC 2.3.1.41
   H+ + Malonyl-[acyl-carrier protein] + Myristoyl-ACP (n-C14:0ACP) → 3-Oxohexadecanoyl-[acyl-carrier protein] + acyl carrier protein + CO2  (cytoplasm)
   Genes: ((g.353.peg.3900 or g.353.peg.3088 or g.353.peg.3765) and (g.353.peg.4325 or g.353.peg.163)) or g.353.peg.3055

10. 3-oxoacyl-[acyl-carrier-protein] reductase (n-C16:0), EC 1.1.1.100
   3-Oxohexadecanoyl-[acyl-carrier protein] + H+ + NADPH ⇌ R-3-hydroxypalmitoyl-[acyl-carrier protein] + NADP+  (cytoplasm)
   Genes: g.353.peg.2796 or g.353.peg.71 or g.353.peg.3285 or g.353.peg.3296 or g.353.peg.4971 or g.353.peg.3270 or g.353.peg.2454 or g.353.peg.205

11. 3-oxoacyl-[acyl-carrier-protein] synthase (n-C10:0), EC 2.3.1.41
   H+ + Malonyl-[acyl-carrier protein] + Octanoyl-ACP (n-C8:0ACP) → 3-Oxodecanoyl-[acyl-carrier protein] + acyl carrier protein + CO2  (cytoplasm)
   Genes: ((g.353.peg.3088 or g.353.peg.3765 or g.353.peg.3900) and (g.353.peg.163 or g.353.peg.4325)) or g.353.peg.3055

12. 3-oxoacyl-[acyl-carrier-protein] reductase (n-C10:0), EC 1.1.1.100
   3-Oxodecanoyl-[acyl-carrier protein] + H+ + NADPH ⇌ (R)-3-Hydroxydecanoyl-[acyl-carrier protein] + NADP+  (cytoplasm)
   Genes: g.353.peg.2796 or g.353.peg.3285 or g.353.peg.71 or g.353.peg.3296 or g.353.peg.4971 or g.353.peg.3270 or g.353.peg.2454 or g.353.peg.205

13. 3-hydroxyacyl-[acyl-carrier-protein] dehydratase (n-C10:0), EC 4.2.1.59
   (R)-3-Hydroxydecanoyl-[acyl-carrier protein] → H2O + trans-Dec-2-enoyl-[acyl-carrier protein]  (cytoplasm)

14. enoyl-[acyl-carrier-protein] reductase (NADH) (n-C10:0), EC 1.3.1.9
   H+ + NADH + trans-Dec-2-enoyl-[acyl-carrier protein] → Decanoyl-ACP (n-C10:0ACP) + NAD+  (cytoplasm)
   Genes: g.353.peg.1407

15. 3-oxoacyl-[acyl-carrier-protein] synthase (n-C12:0), EC 2.3.1.41
   Decanoyl-ACP (n-C10:0ACP) + H+ + Malonyl-[acyl-carrier protein] → 3-Oxododecanoyl-[acyl-carrier protein] + acyl carrier protein + CO2  (cytoplasm)
   Genes: ((g.353.peg.3765 or g.353.peg.3088 or g.353.peg.3900) and (g.353.peg.163 or g.353.peg.4325)) or g.353.peg.3055

16. 3-oxoacyl-[acyl-carrier-protein] reductase (n-C12:0), EC 1.1.1.100
   3-Oxododecanoyl-[acyl-carrier protein] + H+ + NADPH ⇌ (R)-3-Hydroxydodecanoyl-[acyl-carrier protein] + NADP+  (cytoplasm)
   Genes: g.353.peg.2796 or g.353.peg.71 or g.353.peg.3285 or g.353.peg.3296 or g.353.peg.4971 or g.353.peg.3270 or g.353.peg.2454 or g.353.peg.205

17. 3-hydroxyacyl-[acyl-carrier-protein] dehydratase (n-C12:0), EC 4.2.1.59
   (R)-3-Hydroxydodecanoyl-[acyl-carrier protein] → H2O + trans-Dodec-2-enoyl-[acyl-carrier protein]  (cytoplasm)

18. enoyl-[acyl-carrier-protein] reductase (NADH) (n-C12:0), EC 1.3.1.9
   H+ + NADH + trans-Dodec-2-enoyl-[acyl-carrier protein] → Dodecanoyl-ACP (n-C12:0ACP) + NAD+  (cytoplasm)
   Genes: g.353.peg.1407

19. 10-methyl-dodecanoyl-ACPmalonyl-[acyl-carrier-protein] C-acyltransferase (decarboxylating), EC 2.3.1.41
   10-methyl-dodecanoyl-ACP + H+ + Malonyl-[acyl-carrier protein] → 12-methyl-3-oxo-tetra-decanoyl-ACP + acyl carrier protein + CO2  (cytoplasm)
   Genes: (g.353.peg.4325 or g.353.peg.163) and (g.353.peg.3765 or g.353.peg.3088 or g.353.peg.3900)

20. 12-methyl-3-oxo-tetra-decanoyl-ACPNADP+ oxidoreductase, EC 1.1.1.100
   12-methyl-3-oxo-tetra-decanoyl-ACP + H+ + NADPH ⇌ 12-methyl-3-hydroxy-tetra-decanoyl-ACP + NADP+  (cytoplasm)
   Genes: g.353.peg.205 or g.353.peg.2454 or g.353.peg.3270 or g.353.peg.3296 or g.353.peg.4971 or g.353.peg.71 or g.353.peg.3285 or g.353.peg.2796

21. 12-methyl-3-hydroxy-tetra-decanoyl-ACP hydro-lyase, EC 4.2.1.59
   12-methyl-3-hydroxy-tetra-decanoyl-ACP → 12-methyl-trans-tetra-dec-2-enoyl-ACP + H2O  (cytoplasm)

22. 12-methyl-trans-tetra-dec-2-enoyl-ACPNAD+ oxidoreductase (A-specific), EC 1.3.1.9
   12-methyl-trans-tetra-dec-2-enoyl-ACP + H+ + NADH → 12-methyl-tetra-decanoyl-ACP + NAD+  (cytoplasm)
   Genes: g.353.peg.1407

23. 12-methyl-tetra-decanoyl-ACPmalonyl-[acyl-carrier-protein] C-acyltransferase (decarboxylating), EC 2.3.1.41
   12-methyl-tetra-decanoyl-ACP + H+ + Malonyl-[acyl-carrier protein] → 14-methyl-3-oxo-hexa-decanoyl-ACP + acyl carrier protein + CO2  (cytoplasm)
   Genes: (g.353.peg.3900 or g.353.peg.3088 or g.353.peg.3765) and (g.353.peg.163 or g.353.peg.4325)

24. 14-methyl-3-oxo-hexa-decanoyl-ACPNADP+ oxidoreductase, EC 1.1.1.100
   14-methyl-3-oxo-hexa-decanoyl-ACP + H+ + NADPH ⇌ 14-methyl-3-hydroxy-hexa-decanoyl-ACP + NADP+  (cytoplasm)
   Genes: g.353.peg.205 or g.353.peg.3270 or g.353.peg.2454 or g.353.peg.4971 or g.353.peg.3296 or g.353.peg.2796 or g.353.peg.3285 or g.353.peg.71

25. 14-methyl-3-hydroxy-hexa-decanoyl-ACP hydro-lyase, EC 4.2.1.59
   14-methyl-3-hydroxy-hexa-decanoyl-ACP → 14-methyl-trans-hexa-dec-2-enoyl-ACP + H2O  (cytoplasm)

26. 14-methyl-trans-hexa-dec-2-enoyl-ACPNAD+ oxidoreductase (A-specific), EC 1.3.1.9
   14-methyl-trans-hexa-dec-2-enoyl-ACP + H+ + NADH → 14-methyl-hexa-decanoyl-ACP + NAD+  (cytoplasm)
   Genes: g.353.peg.1407

27. 11-methyl-dodecanoyl-ACPmalonyl-[acyl-carrier-protein] C-acyltransferase (decarboxylating), EC 2.3.1.41
   11-methyl-dodecanoyl-ACP + H+ + Malonyl-[acyl-carrier protein] → 13-methyl-3-oxo-tetra-decanoyl-ACP + acyl carrier protein + CO2  (cytoplasm)
   Genes: (g.353.peg.4325 or g.353.peg.163) and (g.353.peg.3088 or g.353.peg.3765 or g.353.peg.3900)

28. 13-methyl-3-oxo-tetra-decanoyl-ACPNADP+ oxidoreductase, EC 1.1.1.100
   13-methyl-3-oxo-tetra-decanoyl-ACP + H+ + NADPH ⇌ 13-methyl-3-hydroxy-tetra-decanoyl-ACP + NADP+  (cytoplasm)
   Genes: g.353.peg.71 or g.353.peg.3285 or g.353.peg.2796 or g.353.peg.3296 or g.353.peg.4971 or g.353.peg.2454 or g.353.peg.3270 or g.353.peg.205

29. 13-methyl-3-hydroxy-tetra-decanoyl-ACP hydro-lyase, EC 4.2.1.59
   13-methyl-3-hydroxy-tetra-decanoyl-ACP → 13-methyl-trans-tetra-dec-2-enoyl-ACP + H2O  (cytoplasm)

30. 13-methyl-trans-tetra-dec-2-enoyl-ACPNAD+ oxidoreductase (A-specific), EC 1.3.1.9
   13-methyl-trans-tetra-dec-2-enoyl-ACP + H+ + NADH → 13-methyl-tetra-decanoyl-ACP + NAD+  (cytoplasm)
   Genes: g.353.peg.1407

31. 13-methyl-tetra-decanoyl-ACPmalonyl-[acyl-carrier-protein] C-acyltransferase (decarboxylating), EC 2.3.1.41
   13-methyl-tetra-decanoyl-ACP + H+ + Malonyl-[acyl-carrier protein] → 15-methyl-3-oxo-hexa-decanoyl-ACP + acyl carrier protein + CO2  (cytoplasm)
   Genes: (g.353.peg.3900 or g.353.peg.3088 or g.353.peg.3765) and (g.353.peg.4325 or g.353.peg.163)

32. 15-methyl-3-oxo-hexa-decanoyl-ACPNADP+ oxidoreductase, EC 1.1.1.100
   15-methyl-3-oxo-hexa-decanoyl-ACP + H+ + NADPH ⇌ 15-methyl-3-hydroxy-hexa-decanoyl-ACP + NADP+  (cytoplasm)
   Genes: g.353.peg.205 or g.353.peg.2454 or g.353.peg.3270 or g.353.peg.4971 or g.353.peg.3296 or g.353.peg.71 or g.353.peg.3285 or g.353.peg.2796

33. 15-methyl-3-hydroxy-hexa-decanoyl-ACP hydro-lyase, EC 4.2.1.59
   15-methyl-3-hydroxy-hexa-decanoyl-ACP → 15-methyl-trans-hexa-dec-2-enoyl-ACP + H2O  (cytoplasm)

34. 15-methyl-trans-hexa-dec-2-enoyl-ACPNAD+ oxidoreductase (A-specific), EC 1.3.1.9
   15-methyl-trans-hexa-dec-2-enoyl-ACP + H+ + NADH → 15-methyl-hexa-decanoyl-ACP + NAD+  (cytoplasm)
   Genes: g.353.peg.1407

35. 3-oxoacyl-[acyl-carrier-protein] synthase (n-C12:1), EC 2.3.1.41
   cis-dec-3-enoyl-[acyl-carrier protein] (n-C10:1) + H+ + Malonyl-[acyl-carrier protein] → 3-oxo-cis-dodec-5-enoyl-[acyl-carrier protein] + acyl carrier protein + CO2  (cytoplasm)

36. 12-methyl-tridecanoyl-ACPmalonyl-[acyl-carrier-protein] C-acyltransferase (decarboxylating), EC 2.3.1.41
   12-methyl-tridecanoyl-ACP + H+ + Malonyl-[acyl-carrier protein] → 14-methyl-3-oxo-pentadecanoyl-ACP + acyl carrier protein + CO2  (cytoplasm)
   Genes: (g.353.peg.4325 or g.353.peg.163) and (g.353.peg.3765 or g.353.peg.3088 or g.353.peg.3900)

37. 14-methyl-3-oxo-pentadecanoyl-ACPNADP+ oxidoreductase, EC 1.1.1.100
   14-methyl-3-oxo-pentadecanoyl-ACP + H+ + NADPH ⇌ 14-methyl-3-hydroxy-pentadecanoyl-ACP + NADP+  (cytoplasm)
   Genes: g.353.peg.205 or g.353.peg.2454 or g.353.peg.3270 or g.353.peg.3296 or g.353.peg.4971 or g.353.peg.71 or g.353.peg.3285 or g.353.peg.2796

38. 3-oxoacyl-[acyl-carrier-protein] synthase (n-C14:1), EC 2.3.1.41
   cis-dodec-5-enoyl-[acyl-carrier protein] (n-C12:1) + H+ + Malonyl-[acyl-carrier protein] → 3-oxo-cis-myristol-7-eoyl-[acyl-carrier protein] + acyl carrier protein + CO2  (cytoplasm)

39. 3-oxoacyl-[acyl-carrier-protein] synthase (n-C16:1), EC 2.3.1.41
   H+ + Malonyl-[acyl-carrier protein] + cis-tetradec-7-enoyl-[acyl-carrier protein] (n-C14:1) → 3-oxo-cis-palm-9-eoyl-[acyl-carrier protein] + acyl carrier protein + CO2  (cytoplasm)

40. 3-oxoacyl-[acyl-carrier-protein] synthase (n-C18:0), EC 2.3.1.41
   H+ + Malonyl-[acyl-carrier protein] + Palmitoyl-ACP (n-C16:0ACP) → 3-Oxooctadecanoyl-[acyl-carrier protein] + acyl carrier protein + CO2  (cytoplasm)
   Genes: (g.353.peg.4325 or g.353.peg.163) and (g.353.peg.3088 or g.353.peg.3765 or g.353.peg.3900)

41. 3-oxoacyl-[acyl-carrier-protein] reductase (n-C18:0), EC 1.1.1.100
   3-Oxooctadecanoyl-[acyl-carrier protein] + H+ + NADPH ⇌ (R)-3-Hydroxyoctadecanoyl-[acyl-carrier protein] + NADP+  (cytoplasm)
   Genes: g.353.peg.3270 or g.353.peg.2454 or g.353.peg.205 or g.353.peg.2796 or g.353.peg.71 or g.353.peg.3285 or g.353.peg.3296 or g.353.peg.4971

42. 3-hydroxyacyl-[acyl-carrier-protein] dehydratase (n-C18:0), EC 4.2.1.59
   (R)-3-Hydroxyoctadecanoyl-[acyl-carrier protein] → H2O + trans-octadec-2-enoyl-[acyl-carrier protein]  (cytoplasm)

43. enoyl-[acyl-carrier-protein] reductase (NADH) (n-C18:0), EC 1.3.1.9
   H+ + NADH + trans-octadec-2-enoyl-[acyl-carrier protein] → NAD+ + Octadecanoyl-ACP (n-C18:0ACP)  (cytoplasm)
   Genes: g.353.peg.1407

44. 3-oxoacyl-[acyl-carrier-protein] synthase (n-C18:1), EC 2.3.1.41
   H+ + cis-hexadec-9-enoyl-[acyl-carrier protein] (n-C16:1) + Malonyl-[acyl-carrier protein] → 3-oxo-cis-vacc-11-enoyl-[acyl-carrier protein] + acyl carrier protein + CO2  (cytoplasm)

45. 2-methylpropionyl-ACPmalonyl-[acyl-carrier-protein] C-acyltransferase (decarboxylating), EC 2.3.1.41
   2-methylpropionyl-ACP,isobutyryl-ACP + H+ + Malonyl-[acyl-carrier protein] → 4-methyl-3-oxo-pentanoyl-ACP + acyl carrier protein + CO2  (cytoplasm)
   Genes: (g.353.peg.3900 or g.353.peg.3765 or g.353.peg.3088) and (g.353.peg.163 or g.353.peg.4325)

46. 4-methyl-3-oxo-pentanoyl-ACPNADP+ oxidoreductase, EC 1.1.1.100
   4-methyl-3-oxo-pentanoyl-ACP + H+ + NADPH ⇌ 4-methyl-3-hydroxy-pentanoyl-ACP + NADP+  (cytoplasm)
   Genes: g.353.peg.3296 or g.353.peg.4971 or g.353.peg.2796 or g.353.peg.71 or g.353.peg.3285 or g.353.peg.205 or g.353.peg.3270 or g.353.peg.2454

47. 3-methylbutanoyl-ACPmalonyl-[acyl-carrier-protein] C-acyltransferase (decarboxylating), EC 2.3.1.41
   3-methylbutanoyl-ACP,isovaleryl-ACP + H+ + Malonyl-[acyl-carrier protein] → 5-methyl-3-oxo-hexanoyl-ACP + acyl carrier protein + CO2  (cytoplasm)
   Genes: (g.353.peg.163 or g.353.peg.4325) and (g.353.peg.3765 or g.353.peg.3088 or g.353.peg.3900)

48. 5-methyl-3-oxo-hexanoyl-ACPNADP+ oxidoreductase, EC 1.1.1.100
   5-methyl-3-oxo-hexanoyl-ACP + H+ + NADPH ⇌ 5-methyl-3-hydroxy-hexanoyl-ACP + NADP+  (cytoplasm)
   Genes: g.353.peg.205 or g.353.peg.2454 or g.353.peg.3270 or g.353.peg.3296 or g.353.peg.4971 or g.353.peg.71 or g.353.peg.3285 or g.353.peg.2796

49. 5-methyl-3-hydroxy-hexanoyl-ACP hydro-lyase, EC 4.2.1.59
   5-methyl-3-hydroxy-hexanoyl-ACP → 5-methyl-trans-hex-2-enoyl-ACP + H2O  (cytoplasm)

50. 5-methyl-trans-hex-2-enoyl-ACPNAD+ oxidoreductase (A-specific), EC 1.3.1.9
   5-methyl-trans-hex-2-enoyl-ACP + H+ + NADH → 5-methyl-hexanoyl-ACP + NAD+  (cytoplasm)
   Genes: g.353.peg.1407

51. 5-methyl-hexanoyl-ACPmalonyl-[acyl-carrier-protein] C-acyltransferase (decarboxylating), EC 2.3.1.41
   5-methyl-hexanoyl-ACP + H+ + Malonyl-[acyl-carrier protein] → 7-methyl-3-oxo-octanoyl-ACP + acyl carrier protein + CO2  (cytoplasm)
   Genes: (g.353.peg.3900 or g.353.peg.3765 or g.353.peg.3088) and (g.353.peg.4325 or g.353.peg.163)

52. 7-methyl-3-oxo-octanoyl-ACPNADP+ oxidoreductase, EC 1.1.1.100
   7-methyl-3-oxo-octanoyl-ACP + H+ + NADPH ⇌ 7-methyl-3-hydroxy-octanoyl-ACP + NADP+  (cytoplasm)
   Genes: g.353.peg.2796 or g.353.peg.71 or g.353.peg.3285 or g.353.peg.3296 or g.353.peg.4971 or g.353.peg.3270 or g.353.peg.2454 or g.353.peg.205

53. 7-methyl-3-hydroxy-octanoyl-ACP hydro-lyase, EC 4.2.1.59
   7-methyl-3-hydroxy-octanoyl-ACP → 7-methyl-trans-oct-2-enoyl-ACP + H2O  (cytoplasm)

54. 7-methyl-trans-oct-2-enoyl-ACPNAD+ oxidoreductase (A-specific), EC 1.3.1.9
   7-methyl-trans-oct-2-enoyl-ACP + H+ + NADH → 7-methyl-octanoyl-ACP + NAD+  (cytoplasm)
   Genes: g.353.peg.1407

55. 7-methyl-octanoyl-ACPmalonyl-[acyl-carrier-protein] C-acyltransferase (decarboxylating), EC 2.3.1.41
   7-methyl-octanoyl-ACP + H+ + Malonyl-[acyl-carrier protein] → 9-methyl-3-oxo-decanoyl-ACP + acyl carrier protein + CO2  (cytoplasm)
   Genes: (g.353.peg.163 or g.353.peg.4325) and (g.353.peg.3900 or g.353.peg.3765 or g.353.peg.3088)

56. 9-methyl-3-oxo-decanoyl-ACPNADP+ oxidoreductase, EC 1.1.1.100
   9-methyl-3-oxo-decanoyl-ACP + H+ + NADPH ⇌ 9-methyl-3-hydroxy-decanoyl-ACP + NADP+  (cytoplasm)
   Genes: g.353.peg.3296 or g.353.peg.4971 or g.353.peg.2796 or g.353.peg.3285 or g.353.peg.71 or g.353.peg.205 or g.353.peg.3270 or g.353.peg.2454

57. 9-methyl-3-hydroxy-decanoyl-ACP hydro-lyase, EC 4.2.1.59
   9-methyl-3-hydroxy-decanoyl-ACP → 9-methyl-trans-dec-2-enoyl-ACP + H2O  (cytoplasm)

58. 9-methyl-trans-dec-2-enoyl-ACPNAD+ oxidoreductase (A-specific), EC 1.3.1.9
   9-methyl-trans-dec-2-enoyl-ACP + H+ + NADH → 9-methyl-decanoyl-ACP + NAD+  (cytoplasm)
   Genes: g.353.peg.1407

59. 9-methyl-decanoyl-ACPmalonyl-[acyl-carrier-protein] C-acyltransferase (decarboxylating), EC 2.3.1.41
   9-methyl-decanoyl-ACP + H+ + Malonyl-[acyl-carrier protein] → 11-methyl-3-oxo-dodecanoyl-ACP + acyl carrier protein + CO2  (cytoplasm)
   Genes: (g.353.peg.3900 or g.353.peg.3765 or g.353.peg.3088) and (g.353.peg.4325 or g.353.peg.163)

60. 11-methyl-3-oxo-dodecanoyl-ACPNADP+ oxidoreductase, EC 1.1.1.100
   11-methyl-3-oxo-dodecanoyl-ACP + H+ + NADPH ⇌ 11-methyl-3-hydroxy-dodecanoyl-ACP + NADP+  (cytoplasm)
   Genes: g.353.peg.3285 or g.353.peg.71 or g.353.peg.2796 or g.353.peg.3296 or g.353.peg.4971 or g.353.peg.2454 or g.353.peg.3270 or g.353.peg.205

61. 11-methyl-3-hydroxy-dodecanoyl-ACP hydro-lyase, EC 4.2.1.59
   11-methyl-3-hydroxy-dodecanoyl-ACP → 11-methyl-trans-dodec-2-enoyl-ACP + H2O  (cytoplasm)

62. 11-methyl-trans-dodec-2-enoyl-ACPNAD+ oxidoreductase (A-specific), EC 1.3.1.9
   11-methyl-trans-dodec-2-enoyl-ACP + H+ + NADH → 11-methyl-dodecanoyl-ACP + NAD+  (cytoplasm)
   Genes: g.353.peg.1407

63. 4-methyl-3-oxo-hexanoyl-ACPmalonyl-[acyl-carrier-protein] C-acyltransferase (decarboxylating), EC 2.3.1.41
   2-methylbutanoyl-ACP,2-methylbutyryl-ACP + H+ + Malonyl-[acyl-carrier protein] → 4-methyl-3-oxo-hexanoyl-ACP + acyl carrier protein + CO2  (cytoplasm)
   Genes: (g.353.peg.3765 or g.353.peg.3088 or g.353.peg.3900) and (g.353.peg.4325 or g.353.peg.163)

64. 4-methyl-3-oxo-hexanoyl-ACPNADP+ oxidoreductase, EC 1.1.1.100
   4-methyl-3-oxo-hexanoyl-ACP + H+ + NADPH ⇌ 4-methyl-3-hydroxy-hexanoyl-ACP + NADP+  (cytoplasm)
   Genes: g.353.peg.205 or g.353.peg.2454 or g.353.peg.3270 or g.353.peg.4971 or g.353.peg.3296 or g.353.peg.3285 or g.353.peg.71 or g.353.peg.2796

65. 4-methyl-3-hydroxy-hexanoyl-ACP hydro-lyase, EC 4.2.1.59
   4-methyl-3-hydroxy-hexanoyl-ACP → 4-methyl-trans-hex-2-enoyl-ACP + H2O  (cytoplasm)

66. 4-methyl-trans-hex-2-enoyl-ACPNAD+ oxidoreductase (A-specific), EC 1.3.1.9
   4-methyl-trans-hex-2-enoyl-ACP + H+ + NADH → 4-methyl-hexanoyl-ACP + NAD+  (cytoplasm)
   Genes: g.353.peg.1407

67. 4-methyl-hexanoyl-ACPmalonyl-[acyl-carrier-protein] C-acyltransferase (decarboxylating), EC 2.3.1.41
   4-methyl-hexanoyl-ACP + H+ + Malonyl-[acyl-carrier protein] → 6-methyl-3-oxo-octanoyl-ACP + acyl carrier protein + CO2  (cytoplasm)
   Genes: (g.353.peg.3900 or g.353.peg.3088 or g.353.peg.3765) and (g.353.peg.4325 or g.353.peg.163)

68. 6-methyl-3-oxo-octanoyl-ACPNADP+ oxidoreductase, EC 1.1.1.100
   6-methyl-3-oxo-octanoyl-ACP + H+ + NADPH ⇌ 6-methyl-3-hydroxy-octanoyl-ACP + NADP+  (cytoplasm)
   Genes: g.353.peg.205 or g.353.peg.3270 or g.353.peg.2454 or g.353.peg.3296 or g.353.peg.4971 or g.353.peg.2796 or g.353.peg.71 or g.353.peg.3285

69. 6-methyl-3-hydroxy-octanoyl-ACP hydro-lyase, EC 4.2.1.59
   6-methyl-3-hydroxy-octanoyl-ACP → 6-methyl-trans-oct-2-enoyl-ACP + H2O  (cytoplasm)

70. 6-methyl-trans-oct-2-enoyl-ACPNAD+ oxidoreductase (A-specific), EC 1.3.1.9
   6-methyl-trans-oct-2-enoyl-ACP + H+ + NADH → 6-methyl-octanoyl-ACP + NAD+  (cytoplasm)
   Genes: g.353.peg.1407

71. 6-methyl-octanoyl-ACPmalonyl-[acyl-carrier-protein] C-acyltransferase (decarboxylating), EC 2.3.1.41
   6-methyl-octanoyl-ACP + H+ + Malonyl-[acyl-carrier protein] → 8-methyl-3-oxo-decanoyl-ACP + acyl carrier protein + CO2  (cytoplasm)
   Genes: (g.353.peg.3088 or g.353.peg.3765 or g.353.peg.3900) and (g.353.peg.4325 or g.353.peg.163)

72. 8-methyl-3-oxo-decanoyl-ACPNADP+ oxidoreductase, EC 1.1.1.100
   8-methyl-3-oxo-decanoyl-ACP + H+ + NADPH ⇌ 8-methyl-3-hydroxy-decanoyl-ACP + NADP+  (cytoplasm)
   Genes: g.353.peg.205 or g.353.peg.2454 or g.353.peg.3270 or g.353.peg.4971 or g.353.peg.3296 or g.353.peg.3285 or g.353.peg.71 or g.353.peg.2796

73. 8-methyl-3-hydroxy-decanoyl-ACP hydro-lyase, EC 4.2.1.59
   8-methyl-3-hydroxy-decanoyl-ACP → 8-methyl-trans-dec-2-enoyl-ACP + H2O  (cytoplasm)

74. 8-methyl-trans-dec-2-enoyl-ACPNAD+ oxidoreductase (A-specific), EC 1.3.1.9
   8-methyl-trans-dec-2-enoyl-ACP + H+ + NADH → 8-methyl-decanoyl-ACP + NAD+  (cytoplasm)
   Genes: g.353.peg.1407

75. 8-methyl-decanoyl-ACPmalonyl-[acyl-carrier-protein] C-acyltransferase (decarboxylating), EC 2.3.1.41
   8-methyl-decanoyl-ACP + H+ + Malonyl-[acyl-carrier protein] → 10-methyl-3-oxo-dodecanoyl-ACP + acyl carrier protein + CO2  (cytoplasm)
   Genes: (g.353.peg.4325 or g.353.peg.163) and (g.353.peg.3765 or g.353.peg.3088 or g.353.peg.3900)

76. 10-methyl-3-oxo-dodecanoyl-ACPNADP+ oxidoreductase, EC 1.1.1.100
   10-methyl-3-oxo-dodecanoyl-ACP + H+ + NADPH ⇌ 10-methyl-3-hydroxy-dodecanoyl-ACP + NADP+  (cytoplasm)
   Genes: g.353.peg.3270 or g.353.peg.2454 or g.353.peg.205 or g.353.peg.2796 or g.353.peg.71 or g.353.peg.3285 or g.353.peg.4971 or g.353.peg.3296

77. 10-methyl-3-hydroxy-dodecanoyl-ACP hydro-lyase, EC 4.2.1.59
   10-methyl-3-hydroxy-dodecanoyl-ACP → 10-methyl-trans-dodec-2-enoyl-ACP + H2O  (cytoplasm)

78. 10-methyl-trans-dodec-2-enoyl-ACPNAD+ oxidoreductase (A-specific), EC 1.3.1.9
   10-methyl-trans-dodec-2-enoyl-ACP + H+ + NADH → 10-methyl-dodecanoyl-ACP + NAD+  (cytoplasm)
   Genes: g.353.peg.1407

79. 4-methyl-pentanoyl-ACPmalonyl-[acyl-carrier-protein] C-acyltransferase (decarboxylating), EC 2.3.1.41
   4-methyl-pentanoyl-ACP + H+ + Malonyl-[acyl-carrier protein] → 6-methyl-3-oxo-heptanoyl-ACP + acyl carrier protein + CO2  (cytoplasm)
   Genes: (g.353.peg.3088 or g.353.peg.3765 or g.353.peg.3900) and (g.353.peg.163 or g.353.peg.4325)

80. 6-methyl-3-oxo-heptanoyl-ACPNADP+ oxidoreductase, EC 1.1.1.100
   6-methyl-3-oxo-heptanoyl-ACP + H+ + NADPH ⇌ 6-methyl-3-hydroxy-heptanoyl-ACP + NADP+  (cytoplasm)
   Genes: g.353.peg.71 or g.353.peg.3285 or g.353.peg.2796 or g.353.peg.3296 or g.353.peg.4971 or g.353.peg.2454 or g.353.peg.3270 or g.353.peg.205

81. 3-oxoacyl-[acyl-carrier-protein] synthase (n-C6:0), EC 2.3.1.41
   Butyryl-ACP (n-C4:0ACP) + H+ + Malonyl-[acyl-carrier protein] → 3-Oxohexanoyl-[acyl-carrier protein] + acyl carrier protein + CO2  (cytoplasm)
   Genes: ((g.353.peg.3765 or g.353.peg.3088 or g.353.peg.3900) and (g.353.peg.4325 or g.353.peg.163)) or g.353.peg.3055

82. 3-oxoacyl-[acyl-carrier-protein] reductase (n-C6:0), EC 1.1.1.100
   3-Oxohexanoyl-[acyl-carrier protein] + H+ + NADPH ⇌ (R)-3-Hydroxyhexanoyl-[acyl-carrier protein] + NADP+  (cytoplasm)
   Genes: g.353.peg.3285 or g.353.peg.71 or g.353.peg.2796 or g.353.peg.4971 or g.353.peg.3296 or g.353.peg.2454 or g.353.peg.3270 or g.353.peg.205

83. 3-hydroxyacyl-[acyl-carrier-protein] dehydratase (n-C6:0), EC 4.2.1.59
   (R)-3-Hydroxyhexanoyl-[acyl-carrier protein] → H2O + trans-Hex-2-enoyl-[acyl-carrier protein]  (cytoplasm)

84. enoyl-[acyl-carrier-protein] reductase (NADH) (n-C6:0), EC 1.3.1.9
   H+ + NADH + trans-Hex-2-enoyl-[acyl-carrier protein] → Hexanoyl-ACP (n-C6:0ACP) + NAD+  (cytoplasm)
   Genes: g.353.peg.1407

85. 3-oxoacyl-[acyl-carrier-protein] synthase (n-C8:0), EC 2.3.1.41
   H+ + Hexanoyl-ACP (n-C6:0ACP) + Malonyl-[acyl-carrier protein] → 3-Oxooctanoyl-[acyl-carrier protein] + acyl carrier protein + CO2  (cytoplasm)
   Genes: ((g.353.peg.4325 or g.353.peg.163) and (g.353.peg.3900 or g.353.peg.3765 or g.353.peg.3088)) or g.353.peg.3055

86. 3-oxoacyl-[acyl-carrier-protein] reductase (n-C8:0), EC 1.1.1.100
   3-Oxooctanoyl-[acyl-carrier protein] + H+ + NADPH ⇌ (R)-3-Hydroxyoctanoyl-[acyl-carrier protein] + NADP+  (cytoplasm)
   Genes: g.353.peg.2454 or g.353.peg.3270 or g.353.peg.205 or g.353.peg.3285 or g.353.peg.71 or g.353.peg.2796 or g.353.peg.3296 or g.353.peg.4971

87. 3-hydroxyacyl-[acyl-carrier-protein] dehydratase (n-C8:0), EC 4.2.1.59
   (R)-3-Hydroxyoctanoyl-[acyl-carrier protein] → H2O + trans-Oct-2-enoyl-[acyl-carrier protein]  (cytoplasm)

88. enoyl-[acyl-carrier-protein] reductase (NADH) (n-C8:0), EC 1.3.1.9
   H+ + NADH + trans-Oct-2-enoyl-[acyl-carrier protein] → NAD+ + Octanoyl-ACP (n-C8:0ACP)  (cytoplasm)
   Genes: g.353.peg.1407

89. 6-methyl-heptanoyl-ACPmalonyl-[acyl-carrier-protein] C-acyltransferase (decarboxylating), EC 2.3.1.41
   6-methyl-heptanoyl-ACP + H+ + Malonyl-[acyl-carrier protein] → 8-methyl-3-oxo-nonanoyl-ACP + acyl carrier protein + CO2  (cytoplasm)
   Genes: (g.353.peg.163 or g.353.peg.4325) and (g.353.peg.3765 or g.353.peg.3088 or g.353.peg.3900)

90. 8-methyl-3-oxo-nonanoyl-ACPNADP+ oxidoreductase, EC 1.1.1.100
   8-methyl-3-oxo-nonanoyl-ACP + H+ + NADPH ⇌ 8-methyl-3-hydroxy-nonanoyl-ACP + NADP+  (cytoplasm)
   Genes: g.353.peg.205 or g.353.peg.3270 or g.353.peg.2454 or g.353.peg.3296 or g.353.peg.4971 or g.353.peg.2796 or g.353.peg.71 or g.353.peg.3285

91. 8-methyl-nonanoyl-ACPmalonyl-[acyl-carrier-protein] C-acyltransferase (decarboxylating), EC 2.3.1.41
   8-methyl-nonanoyl-ACP + H+ + Malonyl-[acyl-carrier protein] → 10-methyl-3-oxo-undecanoyl-ACP + acyl carrier protein + CO2  (cytoplasm)
   Genes: (g.353.peg.3088 or g.353.peg.3765 or g.353.peg.3900) and (g.353.peg.163 or g.353.peg.4325)

92. 10-methyl-3-oxo-undecanoyl-ACPNADP+ oxidoreductase, EC 1.1.1.100
   10-methyl-3-oxo-undecanoyl-ACP + H+ + NADPH ⇌ 10-methyl-3-hydroxy-undecanoyl-ACP + NADP+  (cytoplasm)
   Genes: g.353.peg.205 or g.353.peg.2454 or g.353.peg.3270 or g.353.peg.4971 or g.353.peg.3296 or g.353.peg.71 or g.353.peg.3285 or g.353.peg.2796

93. beta-ketoacyl-ACP synthase, EC 2.3.1.41
   Acetyl-ACP + H+ + Malonyl-[acyl-carrier protein] → acyl carrier protein + Acetoacetyl-ACP + CO2  (cytoplasm)
   Genes: ((g.353.peg.3900 or g.353.peg.3088 or g.353.peg.3765) and (g.353.peg.4325 or g.353.peg.163)) or g.353.peg.3055

94. 3-oxoacyl-[acyl-carrier-protein] reductase (n-C4:0), EC 1.1.1.100
   Acetoacetyl-ACP + H+ + NADPH ⇌ (3R)-3-Hydroxyacyl-[acyl-carrier protein] + NADP+  (cytoplasm)
   Genes: g.353.peg.205 or g.353.peg.3270 or g.353.peg.2454 or g.353.peg.4971 or g.353.peg.3296 or g.353.peg.2796 or g.353.peg.3285 or g.353.peg.71

95. 3-hydroxyacyl-[acyl-carrier-protein] dehydratase (n-C4:0), EC 4.2.1.59
   (3R)-3-Hydroxyacyl-[acyl-carrier protein] → But-2-enoyl-[acyl-carrier protein] + H2O  (cytoplasm)

96. enoyl-[acyl-carrier-protein] reductase (NADH) (n-C4:0), EC 1.3.1.9
   But-2-enoyl-[acyl-carrier protein] + H+ + NADH → Butyryl-ACP (n-C4:0ACP) + NAD+  (cytoplasm)
   Genes: g.353.peg.1407

97. enoyl-[acyl-carrier-protein] reductase (NADH) (n-C12:1), EC 1.3.1.9
   H+ + NADH + trans-3-cis-5-dodecenoyl-[acyl-carrier protein] → cis-dodec-5-enoyl-[acyl-carrier protein] (n-C12:1) + NAD+  (cytoplasm)

98. 12-methyl-trans-tridec-2-enoyl-ACPNAD+ oxidoreductase (A-specific), EC 1.3.1.9
   12-methyl-trans-tridec-2-enoyl-ACP + H+ + NADH → 12-methyl-tridecanoyl-ACP + NAD+  (cytoplasm)
   Genes: g.353.peg.1407

99. 14-methyl-trans-pentadec-2-enoyl-ACPNAD+ oxidoreductase (A-specific), EC 1.3.1.9
   14-methyl-trans-pentadec-2-enoyl-ACP + H+ + NADH → 14-methyl-pentadecanoyl-ACP + NAD+  (cytoplasm)
   Genes: g.353.peg.1407

100. enoyl-[acyl-carrier-protein] reductase (NADH) (n-C16:0), EC 1.3.1.9
   H+ + NADH + trans-Hexadec-2-enoyl-[acyl-carrier protein] → NAD+ + Palmitoyl-ACP (n-C16:0ACP)  (cytoplasm)
   Genes: g.353.peg.1407

101. 4-methyl-trans-pent-2-enoyl-ACPNAD+ oxidoreductase (A-specific), EC 1.3.1.9
   4-methyl-trans-pent-2-enoyl-ACP + H+ + NADH → 4-methyl-pentanoyl-ACP + NAD+  (cytoplasm)
   Genes: g.353.peg.1407

102. 6-methyl-trans-hept-2-enoyl-ACPNAD+ oxidoreductase (A-specific), EC 1.3.1.9
   6-methyl-trans-hept-2-enoyl-ACP + H+ + NADH → 6-methyl-heptanoyl-ACP + NAD+  (cytoplasm)
   Genes: g.353.peg.1407

103. 8-methyl-trans-non-2-enoyl-ACPNAD+ oxidoreductase (A-specific), EC 1.3.1.9
   8-methyl-trans-non-2-enoyl-ACP + H+ + NADH → 8-methyl-nonanoyl-ACP + NAD+  (cytoplasm)
   Genes: g.353.peg.1407

104. 3-hydroxyacyl-CoA dehydratase (3-hydroxyisobutyryl-CoA), EC 4.2.1.17
   2-Methylprop-2-enoyl-CoA + H2O → (S)-3-Hydroxyisobutyryl-CoA  (cytoplasm)
   Genes: g.353.peg.1931 or g.353.peg.5271 or g.353.peg.2635 or g.353.peg.3678 or g.353.peg.4926 or g.353.peg.2671 or g.353.peg.4401

105. 3-hydroxyacyl-CoA ((R)-3-hydroxybutanoyl-CoA), EC 4.2.1.55
   (R)-3-hydroxybutanoyl-CoA(4-) ⇌ crotonoyl-CoA(4-) + H2O  (cytoplasm)
   Genes: g.353.peg.4075

106. 3-hydroxyacyl-CoA dehydratase (3-hydroxybutanoyl-CoA), EC 4.2.1.17
   (S)-3-hydroxybutanoyl-CoA(4-) ⇌ crotonoyl-CoA(4-) + H2O  (cytoplasm)
   Genes: g.353.peg.4926 or g.353.peg.2671 or g.353.peg.4401 or g.353.peg.3678 or g.353.peg.2635

107. 2-Methylprop-2-enoyl-CoA (2-Methylbut-2-enoyl-CoA), EC 4.2.1.17
   2-methylcrotonoyl-CoA(4-) + H2O ⇌ (2S,3S)-3-hydroxy-2-methylbutanoyl-CoA(4-)  (cytoplasm)
   Genes: g.353.peg.2635 or g.353.peg.3678 or g.353.peg.4926 or g.353.peg.2671 or g.353.peg.4401 or g.353.peg.5271 or g.353.peg.522

108. 3-hydroxyacyl-CoA dehydrogenase (2-Methylacetoacetyl-CoA), EC 1.1.1.35
   (2S,3S)-3-hydroxy-2-methylbutanoyl-CoA(4-) + NAD+ ⇌ 2-methylacetoacetyl-CoA(4-) + H+ + NADH  (cytoplasm)
   Genes: ((g.353.peg.4770 or g.353.peg.522 or g.353.peg.2671 or g.353.peg.4401 or g.353.peg.3678) and (g.353.peg.5271 or g.353.peg.522)) or g.353.peg.4401 or g.353.peg.2671 or g.353.peg.4770 or g.353.peg.522 or g.353.peg.3678

109. fatty-acid--CoA ligase (tetradecanoate)
   ATP + CoA + tetradecanoate (n-C14:0) ⇌ AMP + Diphosphate + Tetradecanoyl-CoA (n-C14:0CoA)  (cytoplasm)
   Genes: g.353.peg.2915 or g.353.peg.342 or g.353.peg.4966 or g.353.peg.2914 or g.353.peg.4794 or g.353.peg.1150 or g.353.peg.855 or g.353.peg.3933 or g.353.peg.1702

110. C160 Fatty Acid Activation, EC 6.2.1.3
   ATP + CoA + Hexadecanoate (n-C16:0) → AMP + Palmitoyl-CoA (n-C16:0CoA) + Diphosphate  (cytoplasm)
   Genes: g.353.peg.2914 or g.353.peg.4794 or g.353.peg.1150 or g.353.peg.855 or g.353.peg.1702 or g.353.peg.3933 or g.353.peg.342 or g.353.peg.2915 or g.353.peg.4966 or g.353.peg.2436

111. Fatty-Acid- Coenzyme A Ligase (Hexadecenoate)
   ATP + CoA + Hexadecenoate (n-C16:1) ⇌ AMP + Hexadecenoyl-CoA (n-C16:1CoA) + Diphosphate  (cytoplasm)
   Genes: g.353.peg.4966 or g.353.peg.2915 or g.353.peg.342 or g.353.peg.4794 or g.353.peg.2914 or g.353.peg.3933 or g.353.peg.1702 or g.353.peg.855 or g.353.peg.1150

112. C180 Fatty Acid Activation, EC 6.2.1.3
   ATP + CoA + octadecanoate (n-C18:0) → AMP + Diphosphate + Stearoyl-CoA (n-C18:0CoA)  (cytoplasm)
   Genes: g.353.peg.4794 or g.353.peg.2914 or g.353.peg.1702 or g.353.peg.3933 or g.353.peg.855 or g.353.peg.1150 or g.353.peg.4966 or g.353.peg.342 or g.353.peg.2915

113. C181 Fatty Acid Activation, EC 6.2.1.3
   ATP + CoA + octadecenoate (n-C18:1) → AMP + Octadecenoyl-CoA (n-C18:1CoA) + Diphosphate  (cytoplasm)
   Genes: g.353.peg.4966 or g.353.peg.342 or g.353.peg.2915 or g.353.peg.1702 or g.353.peg.3933 or g.353.peg.1150 or g.353.peg.855 or g.353.peg.4794 or g.353.peg.2914

114. fatty-acid--CoA ligase (ANTEISO15), EC 6.2.1.3
   ATP + CoA + Fatty acid (Anteiso-C15:0) ⇌ fa4coa,Anteiso-C15:0 CoA Anteisopentadecanoyl-CoA + AMP + Diphosphate  (cytoplasm)
   Genes: g.353.peg.4794 or g.353.peg.2914 or g.353.peg.1702 or g.353.peg.3933 or g.353.peg.1150 or g.353.peg.855 or g.353.peg.4966 or g.353.peg.342 or g.353.peg.2915

115. fatty-acid--CoA ligase (ANTEISO17), EC 6.2.1.3
   ATP + CoA + Fatty acid (Anteiso-C17:0) ⇌ fa12coa,Anteiso-C17:0 CoA Anteisoheptadecanoyl-CoA + AMP + Diphosphate  (cytoplasm)
   Genes: g.353.peg.2914 or g.353.peg.4794 or g.353.peg.855 or g.353.peg.1150 or g.353.peg.3933 or g.353.peg.1702 or g.353.peg.2915 or g.353.peg.342 or g.353.peg.4966

116. fatty-acid--CoA ligase (ISO14), EC 6.2.1.3
   ATP + CoA + Fatty acid (Iso-C14:0) ⇌ AMP + fa1coa,Iso-C14:0 CoA Isotetradecanoyl-CoA + Diphosphate  (cytoplasm)
   Genes: g.353.peg.4966 or g.353.peg.2915 or g.353.peg.342 or g.353.peg.3933 or g.353.peg.1702 or g.353.peg.1150 or g.353.peg.855 or g.353.peg.4794 or g.353.peg.2914

117. fatty-acid--CoA ligase (ISO15), EC 6.2.1.3
   ATP + CoA + Fatty acid (Iso-C15:0) ⇌ AMP + fa3coa,Iso-C15:0 CoA Isopentadecanoyl-CoA + Diphosphate  (cytoplasm)
   Genes: g.353.peg.2915 or g.353.peg.342 or g.353.peg.4966 or g.353.peg.2914 or g.353.peg.4794 or g.353.peg.1150 or g.353.peg.855 or g.353.peg.3933 or g.353.peg.1702

118. fatty-acid--CoA ligase (ISO16), EC 6.2.1.3
   ATP + CoA + Fatty acid (iso-C16:0) ⇌ AMP + fa6coa,Iso-C16:0 CoA Isohexadecanoyl-CoA + Diphosphate  (cytoplasm)
   Genes: g.353.peg.1702 or g.353.peg.3933 or g.353.peg.855 or g.353.peg.1150 or g.353.peg.4794 or g.353.peg.2914 or g.353.peg.4966 or g.353.peg.342 or g.353.peg.2915

119. fatty-acid--CoA ligase (ISO17), EC 6.2.1.3
   ATP + CoA + Fatty acid (Iso-C17:0) ⇌ AMP + fa11coa, Iso-C17:0 CoA Isoheptadecanoyl-CoA + Diphosphate  (cytoplasm)
   Genes: g.353.peg.3933 or g.353.peg.1702 or g.353.peg.1150 or g.353.peg.855 or g.353.peg.4794 or g.353.peg.2914 or g.353.peg.4966 or g.353.peg.2915 or g.353.peg.342

120. 3-hydroxyacyl-CoA dehydrogenase (acetoacetyl-CoA), EC 1.1.1.35
   Acetoacetyl-CoA + H+ + NADH ⇌ (S)-3-hydroxybutanoyl-CoA(4-) + NAD+  (cytoplasm)
   Genes: ((g.353.peg.522 or g.353.peg.5271) and (g.353.peg.3678 or g.353.peg.2671 or g.353.peg.4401 or g.353.peg.4770 or g.353.peg.522)) or g.353.peg.4401 or g.353.peg.2671 or g.353.peg.4770 or g.353.peg.522 or g.353.peg.3678

121. 3-hydroxyacyl-CoA dehydrogenase (3-oxohexanoyl-CoA), EC 1.1.1.35
   3-Oxohexanoyl-CoA + H+ + NADH ⇌ (S)-3-Hydroxyhexanoyl-CoA + NAD+  (cytoplasm)
   Genes: ((g.353.peg.3678 or g.353.peg.4770 or g.353.peg.522 or g.353.peg.2671 or g.353.peg.4401) and (g.353.peg.522 or g.353.peg.5271)) or g.353.peg.3678 or g.353.peg.522 or g.353.peg.4770 or g.353.peg.4401 or g.353.peg.2671

122. 3-hydroxyacyl-CoA dehydrogenase (3-oxooctanoyl-CoA), EC 1.1.1.35
   3-Oxooctanoyl-CoA + H+ + NADH ⇌ (S)-3-Hydroxyoctanoyl-CoA + NAD+  (cytoplasm)
   Genes: ((g.353.peg.3678 or g.353.peg.4770 or g.353.peg.522 or g.353.peg.2671 or g.353.peg.4401) and (g.353.peg.522 or g.353.peg.5271)) or g.353.peg.3678 or g.353.peg.4401 or g.353.peg.2671 or g.353.peg.4770 or g.353.peg.522

123. 3-hydroxyacyl-CoA dehydratase (3-hydroxyoctanoyl-CoA), EC 4.2.1.17
   (S)-3-Hydroxyoctanoyl-CoA ⇌ H2O + trans-Oct-2-enoyl-CoA  (cytoplasm)
   Genes: g.353.peg.2671 or g.353.peg.4926 or g.353.peg.4401 or g.353.peg.2635 or g.353.peg.3678

124. acyl-CoA dehydrogenase (octanoyl-CoA), reversed, EC 1.3.8.7, 1.3.8.8
   H+ + NADH + trans-Oct-2-enoyl-CoA → NAD+ + Octanoyl-CoA (n-C8:0CoA)  (cytoplasm)
   Genes: g.353.peg.272

125. 3-hydroxyacyl-CoA dehydrogenase (3-oxodecanoyl-CoA), EC 1.1.1.35
   3-Oxodecanoyl-CoA + H+ + NADH ⇌ (S)-3-Hydroxydecanoyl-CoA + NAD+  (cytoplasm)
   Genes: ((g.353.peg.5271 or g.353.peg.522) and (g.353.peg.522 or g.353.peg.4770 or g.353.peg.2671 or g.353.peg.4401 or g.353.peg.3678)) or g.353.peg.522 or g.353.peg.4770 or g.353.peg.2671 or g.353.peg.4401 or g.353.peg.3678

126. 3-hydroxyacyl-CoA dehydratase (3-hydroxydecanoyl-CoA), EC 4.2.1.17
   (S)-3-Hydroxydecanoyl-CoA ⇌ trans-Dec-2-enoyl-CoA + H2O  (cytoplasm)
   Genes: g.353.peg.3678 or g.353.peg.2635 or g.353.peg.4401 or g.353.peg.2671 or g.353.peg.4926

127. acyl-CoA dehydrogenase (decanoyl-CoA), reversed, EC 1.3.8.7, 1.3.8.8
   trans-Dec-2-enoyl-CoA + H+ + NADH → Decanoyl-CoA (n-C10:0CoA) + NAD+  (cytoplasm)
   Genes: g.353.peg.272

128. 3-hydroxyacyl-CoA dehydrogenase (3-oxododecanoyl-CoA), EC 1.1.1.35
   3-Oxododecanoyl-CoA + H+ + NADH ⇌ (S)-3-Hydroxydodecanoyl-CoA + NAD+  (cytoplasm)
   Genes: ((g.353.peg.522 or g.353.peg.5271) and (g.353.peg.3678 or g.353.peg.4770 or g.353.peg.522 or g.353.peg.4401 or g.353.peg.2671)) or g.353.peg.3678 or g.353.peg.522 or g.353.peg.4770 or g.353.peg.4401 or g.353.peg.2671

129. 3-hydroxyacyl-CoA dehydratase (3-hydroxydodecanoyl-CoA), EC 4.2.1.17
   (S)-3-Hydroxydodecanoyl-CoA ⇌ trans-Dodec-2-enoyl-CoA + H2O  (cytoplasm)
   Genes: g.353.peg.4401 or g.353.peg.2671 or g.353.peg.4926 or g.353.peg.3678 or g.353.peg.2635

130. acyl-CoA dehydrogenase (dodecanoyl-CoA), reversed, EC 1.3.8.7, 1.3.8.8
   trans-Dodec-2-enoyl-CoA + H+ + NADH → Dodecanoyl-CoA (n-C12:0CoA) + NAD+  (cytoplasm)
   Genes: g.353.peg.272

131. 3-hydroxyacyl-CoA dehydrogenase (3-oxotetradecanoyl-CoA), EC 1.1.1.35
   3-Oxotetradecanoyl-CoA + H+ + NADH ⇌ (S)-3-Hydroxytetradecanoyl-CoA + NAD+  (cytoplasm)
   Genes: ((g.353.peg.5271 or g.353.peg.522) and (g.353.peg.3678 or g.353.peg.522 or g.353.peg.4770 or g.353.peg.2671 or g.353.peg.4401)) or g.353.peg.4770 or g.353.peg.522 or g.353.peg.4401 or g.353.peg.2671 or g.353.peg.3678

132. 3-hydroxyacyl-CoA dehydratase (3-hydroxytetradecanoyl-CoA), EC 4.2.1.17
   (S)-3-Hydroxytetradecanoyl-CoA ⇌ H2O + trans-Tetradec-2-enoyl-CoA  (cytoplasm)
   Genes: g.353.peg.4926 or g.353.peg.2671 or g.353.peg.4401 or g.353.peg.2635 or g.353.peg.3678

133. acyl-CoA dehydrogenase (tetradecanoyl-CoA), reversed, EC 1.3.8.7, 1.3.8.8
   H+ + NADH + trans-Tetradec-2-enoyl-CoA → NAD+ + Tetradecanoyl-CoA (n-C14:0CoA)  (cytoplasm)
   Genes: g.353.peg.272

134. 3-hydroxyacyl-CoA dehydrogenase (3-oxohexadecanoyl-CoA), EC 1.1.1.35
   3-oxopalmitoyl-CoA(4-) + H+ + NADH ⇌ (S)-3-Hydroxyhexadecanoyl-CoA + NAD+  (cytoplasm)
   Genes: ((g.353.peg.3678 or g.353.peg.2671 or g.353.peg.4401 or g.353.peg.522 or g.353.peg.4770) and (g.353.peg.522 or g.353.peg.5271)) or g.353.peg.2671 or g.353.peg.4401 or g.353.peg.522 or g.353.peg.4770 or g.353.peg.3678

135. 3-hydroxyacyl-CoA dehydratase (3-hydroxyhexadecanoyl-CoA), EC 4.2.1.17
   (S)-3-Hydroxyhexadecanoyl-CoA ⇌ H2O + trans-Hexadec-2-enoyl-CoA  (cytoplasm)
   Genes: g.353.peg.4401 or g.353.peg.4926 or g.353.peg.2671 or g.353.peg.2635 or g.353.peg.3678

136. acyl-CoA dehydrogenase (hexadecanoyl-CoA), irreversible, EC 1.3.8.7, 1.3.8.8
   H+ + trans-Hexadec-2-enoyl-CoA + NADH → NAD+ + Palmitoyl-CoA (n-C16:0CoA)  (cytoplasm)
   Genes: g.353.peg.272

137. 3-hydroxyadipyl-CoA dehydrogenase (NADH), EC 1.1.1.35
   (3S)-3-Hydroxyadipyl-CoA + NAD+ → H+ + NADH + 3-Oxoadipyl-CoA  (cytoplasm)
   Genes: ((g.353.peg.4770 or g.353.peg.522 or g.353.peg.2671 or g.353.peg.4401 or g.353.peg.3678) and (g.353.peg.5271 or g.353.peg.522)) or g.353.peg.3678 or g.353.peg.4770 or g.353.peg.522 or g.353.peg.2671 or g.353.peg.4401

Genes: g.353.peg.2796, g.353.peg.3285, g.353.peg.71, g.353.peg.3296, g.353.peg.4971, g.353.peg.3270, g.353.peg.2454, g.353.peg.205, g.353.peg.3088, g.353.peg.3765, g.353.peg.3900, g.353.peg.163, g.353.peg.4325, g.353.peg.3055, g.353.peg.272, g.353.peg.1407, g.353.peg.4926, g.353.peg.2671, g.353.peg.4401, g.353.peg.3678, g.353.peg.2635, g.353.peg.1931, g.353.peg.5271, g.353.peg.4075, g.353.peg.522, g.353.peg.2915, g.353.peg.342, g.353.peg.4966, g.353.peg.2914, g.353.peg.4794, g.353.peg.1150, g.353.peg.855, g.353.peg.3933, g.353.peg.1702, g.353.peg.2436, g.353.peg.4770